One subsystem of AGORA2 Clostridium clostridioforme 90A7, a genome-scale metabolic model of Clostridium clostridioforme 90A7, version 2.01: 21 reactions and 80 genes.

reaction | equation | compartment | EC | gene rule | PMID
ATP:erythritol 4-phosphotransferase | ATP + Erythritol <=> ADP + D-Erythritol 4-phosphate | cytosol | - | WP_002578032.1 or HMPREF1082_RS05150 or HMPREF1082_RS08340 or WP_002569415.1 | -
D-Fructose 1-Phosphate D-Glyceraldehyde-3-Phosphate-Lyase | D-Fructose 1-phosphate <=> Dihydroxyacetone phosphate + D-Glyceraldehyde | cytosol | 4.1.2.13 | HMPREF1082_RS01525 or HMPREF1082_RS16765 or HMPREF1082_RS26120 or HMPREF1082_RS01155 or HMPREF1082_RS16760 or HMPREF1082_RS27330 or HMPREF1082_RS01185 or HMPREF1082_RS01190 or HMPREF1082_RS12830 or HMPREF1082_RS25290 or HMPREF1082_RS10340 | -
Rhamnulose-1-phosphate aldolase | L-Rhamnulose 1-phosphate <=> Dihydroxyacetone phosphate + (S)-lactaldehyde | cytosol | 4.1.2.19 | HMPREF1082_RS09580 or WP_002590260.1 | -
Triokinase | ATP + D-Glyceraldehyde => ADP + Glyceraldehyde 3-phosphate + proton | cytosol | 2.7.1.28 | WP_002589624.1 or HMPREF1082_RS03545 or WP_002589596.1 or HMPREF1082_RS03815 | -
Fructose-2, 6-Bisphosphate 2-Phosphatase | beta-D-fructofuranose 2,6-bisphosphate(4-) + Water => D-Fructose 6-phosphate + hydrogenphosphate | cytosol | 3.1.3.46 | HMPREF1082_RS27525 or WP_038270285.1 | -
ADP:D-fructose-6-phosphate 1-phosphotransferase | ADP + D-Fructose 6-phosphate <=> AMP + D-Fructose 1,6-bisphosphate + proton | cytosol | - | WP_002592404.1 or HMPREF1082_RS07925 or WP_002589349.1 or WP_002590649.1 or HMPREF1082_RS10980 or HMPREF1082_RS01130 or WP_002591522.1 or HMPREF1082_RS18575 or WP_002589355.1 or HMPREF1082_RS12835 or HMPREF1082_RS12725 or HMPREF1082_RS26870 or HMPREF1082_RS01330 or HMPREF1082_RS10355 or HMPREF1082_RS12600 or HMPREF1082_RS01270 | -
Mannose-6-Phosphate Isomerase | D-Mannose 6-phosphate <=> D-Fructose 6-phosphate | cytosol | 5.3.1.8 | WP_002589899.1 or HMPREF1082_RS06570 or HMPREF1082_RS12045 or HMPREF1082_RS12770 | -
L-fucose isomerase | L-fucose <=> L-fuculose | cytosol | 5.3.1.25 | WP_002591605.1 | -
Fucokinase | ATP + L-fucose => ADP + L-Fucose 1-phosphate + proton | cytosol | 2.7.1.52 | WP_002589792.1 or HMPREF1082_RS14345 or WP_002590862.1 or HMPREF1082_RS05310 | -
Mannose-1-Phosphate Guanylyltransferase (GDP) | GDP + proton + D-Mannose 1-phosphate => GDP-alpha-D-mannose(2-) + hydrogenphosphate | cytosol | 2.7.7.22 | HMPREF1082_RS24935 or HMPREF1082_RS24935 | -
Alpha-galactosidase (EC 3.2.1.22) | Water + mannotriose (beta-1,4) <=> D-Galactose + Melibiose | cytosol | 3.2.1.22 | HMPREF1082_RS00515 or HMPREF1082_RS11040 or WP_002589263.1 or HMPREF1082_RS15805 or WP_002591105.1 or WP_002590489.1 or HMPREF1082_RS22850 or HMPREF1082_RS28325 or WP_002592553.1 or HMPREF1082_RS14760 | -
mannitol:NAD+ 1-oxidoreductase | D-Mannitol + Nicotinamide adenine dinucleotide <=> proton + D-Mannose + Nicotinamide adenine dinucleotide - reduced | cytosol | - | WP_002592022.1 | -
Hexokinase (D-Mannose:ATP) | ATP + D-Mannose => ADP + proton + D-Mannose 6-phosphate | cytosol | 2.7.1.1, 2.7.1.7 | - | -
Phosphomannomutase | D-Mannose 1-phosphate <=> D-Mannose 6-phosphate | cytosol | 5.4.2.8 | HMPREF1082_RS24930 | -
L-rhamnose isomerase | L-Rhamnose <=> L-Rhamnulose | cytosol | 5.3.1.14 | (WP_002590261.1 or HMPREF1082_RS09585) or (HMPREF1082_RS09585 or WP_002590261.1) | -
rhamnulokinase | ATP + L-Rhamnulose => ADP + proton + L-Rhamnulose 1-phosphate | cytosol | 2.7.1.5 | HMPREF1082_RS25930 or WP_002590263.1 or HMPREF1082_RS09595 | -
D-Sorbitol Dehydrogenase (D-Fructose Producing) | Nicotinamide adenine dinucleotide + D-glucitol => D-Fructose + proton + Nicotinamide adenine dinucleotide - reduced | cytosol | 1.1.1.14, 1.1.1.15 | HMPREF1082_RS03275 | -
Hexokinase (D-Fructose:ATP) | ATP + D-Fructose => ADP + D-Fructose 6-phosphate + proton | cytosol | 2.7.1.1, 2.7.1.4 | - | -
xylose isomerase | D-glucose <=> D-Fructose | cytosol | 5.3.1.5 | (WP_002590725.1 or WP_002577707.1 or HMPREF1082_RS10360 or WP_002576848.1 or WP_002575223.1 or WP_002574203.1 or WP_002589633.1 or WP_002572678.1) or (HMPREF1082_RS00490 or WP_002566351.1) | -
salicylaldehyde:NAD+ oxidoreductase | Water + Nicotinamide adenine dinucleotide + Salicylaldehyde <=> 2 proton + Nicotinamide adenine dinucleotide - reduced + Salicylic acid, o-Hydroxybenzoic acid | cytosol | - | WP_002564361.1 or HMPREF1082_RS22160 | -
L-sorbose 1-phosphate reductase | Nicotinamide adenine dinucleotide phosphate - reduced + L-Sorbose 1-phosphate <=> Nicotinamide adenine dinucleotide phosphate + D-Sorbitol 6-phosphate | cytosol | 1.1.1.- | HMPREF1082_RS14340 | -

Subsystem: Fructose and mannose metabolism